4-oxopentanoate degradation in an organism or community that the file does not name
Subsystem of BO (cumbof/muODE), a genome-scale metabolic model of an organism or community that the file does not name. It holds 10 reactions and 6 genes.

1. Butanoate:CoA ligase (AMP-forming), EC 6.2.1.2, 6.2.1.3
   ATP + CoA + Butyrate -> H+ + AMP + PPi + Butyryl-CoA  (cytosol)
   Genes: CP012938_1_2187 or CP012938_1_2779 or CP012938_1_3602 or CP012938_1_3805

2. (3R)-3-Hydroxyacyl-CoA:NADP+ oxidoreductase, EC 1.1.1.36
   NADP + (R)-3-Hydroxyacyl-CoA <-> H+ + NADPH + 3-Oxoacyl-CoA  (cytosol)
   Genes: CP012938_1_1459 or CP012938_1_2075

3. 3_Hydroxybutyryl_CoA_reductase, EC 1.1.1.36
   NAD + M_3_Hydroxybutyryl_CoA <-> 2 H+ + NADH + Acetoacetyl-CoA  (cytosol)
   Genes: CP012938_1_1459 or CP012938_1_2075

4. (R)-3-Hydroxybutanoyl-CoA:NADP+ oxidoreductase, EC 1.1.1.36
   H+ + NADPH + Acetoacetyl-CoA -> NADP + (R)-3-Hydroxybutanoyl-CoA  (cytosol)
   Genes: CP012938_1_1459 or CP012938_1_2075

5. (S)-3-Hydroxybutanoyl-CoA:NADP+ oxidoreductase, EC 1.1.1.36
   2 H+ + NADPH + Acetoacetyl-CoA -> NADP + 3-Hydroxybutanoyl-CoA  (cytosol)
   Genes: CP012938_1_1459 or CP012938_1_2075

6. (3R)-3-Hydroxyacyl-CoA:NADP+ oxidoreductase, EC 1.1.1.36
   H+ + NADPH + 3-Oxodecanoyl-CoA <-> NADP + (R)-Hydroxydecanoyl-CoA  (cytosol)
   Genes: CP012938_1_1459 or CP012938_1_2075

7. (R)-Hydroxyacyl-CoA:NADP oxidoreductase, EC 1.1.1.36
   H+ + NADPH + 3-Oxododecanoyl-CoA <-> NADP + (R)-3-Hydroxydodecanoyl-CoA  (cytosol)
   Genes: CP012938_1_1459 or CP012938_1_2075

8. (3R)-3-Hydroxyacyl-CoA:NADP+ oxidoreductase, EC 1.1.1.36
   H+ + NADPH + 3-Oxotetradecanoyl-CoA <-> NADP + (R)-3-hydroxytetradecanoyl-coa  (cytosol)
   Genes: CP012938_1_1459 or CP012938_1_2075

9. (3R)-3-Hydroxyacyl-CoA:NADP+ oxidoreductase, EC 1.1.1.36
   H+ + NADPH + 3-Oxohexanoyl-CoA <-> NADP + (R)-Hydroxyhexanoyl-CoA  (cytosol)
   Genes: CP012938_1_1459 or CP012938_1_2075

10. (3R)-3-Hydroxyacyl-CoA:NADP+ oxidoreductase, EC 1.1.1.36
   H+ + NADPH + 3-Oxooctanoyl-CoA <-> NADP + (R)-Hydroxyoctanoyl-CoA  (cytosol)
   Genes: CP012938_1_1459 or CP012938_1_2075

Genes: CP012938_1_2187, CP012938_1_2779, CP012938_1_3602, CP012938_1_3805, CP012938_1_1459, CP012938_1_2075